One subsystem of 645463.57.PATRIC.KEGGprot.bhi (csbl/cdifficile_diet_interactions), a genome-scale metabolic model of an organism or community that the file does not name: 9 reactions and 10 genes.
The model file names no subsystems; reactions are grouped by the subsystem or pathway that their identifiers have in BiGG, VMH, KEGG or MetaCyc, so a group may be only a fragment of its pathway.
Identifiers like fbt:D770_25305 are KEGG genes, often of other species, which seem to stand in for this genome's matching genes.

1. Indole Acetamide Hydrolase, EC 3.5.1.4
   Indole-3-acetamide + H2O → Indoleacetate + NH3  (cytosol)
   Genes: fbt:D770_25305 or lagg:B0E33_10030 or vei:Veis_0353

2. Indole-3-acetaldehyde:NAD+ oxidoreductase, EC 1.2.1.3
   Indoleacetaldehyde + H2O + NAD ⇌ NADH + 2 H+ + Indoleacetate  (cytosol)
   Genes: cdc:CD196_2070

3. 3-Indoleacetonitrile aminohydrolase, EC 3.5.5.1
   3-Indoleacetonitrile + 2 H2O ⇌ NH3 + Indoleacetate  (cytosol)
   Genes: cdc:CD196_2686 or lrs:PX52LOC_04805

4. 5-Hydroxyindoleacetaldehyde:NAD+ oxidoreductase, EC 1.2.1.3
   5-Hydroxyindoleacetaldehyde + H2O + NAD ⇌ 5-Hydroxyindoleacetate + NADH + 2 H+  (cytosol)
   Genes: cdc:CD196_2070

5. 2-Aminomuconate Aminohydrolase, EC 3.5.99.5
   o-Aminomuconate + H2O → 4-Oxalocrotonate + NH3  (cytosol)
   Genes: mau:Micau_4936 or sufl:FIL70_14010

6. Hydorogen-peroxide:hydrogen-peroxide oxidoreductase, EC 1.11.1.21, 1.11.1.6
   2 3-Hydroxyanthranilate + 4 O2 → 2 O2- + Cinnavalininate + 2 H2O2 + 2 H+  (cytosol)
   Genes: rsa:RSal33209_0845

7. Arylformamidase, EC 3.5.1.9
   N-Formylkynurenine + H2O ⇌ L-Kynurenine + Formate + H+  (cytosol)
   Genes: pdc:CDIF630_02175

8. Aryl-formylamine amidohydrolase, EC 3.5.1.9
   5-Hydroxy-N-formylkynurenine + H2O ⇌ 5-Hydroxykynurenine + Formate + H+  (cytosol)
   Genes: pdc:CDIF630_02175

9. N-Formylanthranilate amidohydrolase, EC 3.5.1.9
   Formylanthranilate + H2O ⇌ Formate + H+ + Anthranilate  (cytosol)
   Genes: pdc:CDIF630_02175

Subsystem: Tryptophan metabolism